inosine-5'-phosphate biosynthesis III in Lactiplantibacillus plantarum WCFS1
Subsystem of LPL_RA7 (Devlin-Moyer/macaw), a genome-scale metabolic model of Lactiplantibacillus plantarum WCFS1. It holds 4 reactions and 4 genes.

reaction | equation | compartment | EC | gene rule | PMID
IMP cyclohydrolase;inosine monophosphate cyclohydrolase | IMP + H2O <-> 5-formamido-1-(5-phospho-D-ribosyl)-imidazole-4-carboxamide | system | 3.5.4.10 | lp_2720 | -
N5-carboxyaminoimidazole ribonucleotide mutase | N5-carboxyaminoimidazole ribonucleotide -> 5-amino-1-(5-phospho-D-ribosyl)imidazole-4-carboxylate | system | 5.4.99.18 | lp_2729 | 8117684
phosphoribosylaminoimidazole-succinocarboxamide synthase;phosphoribosylamidoimidazole-succinocarboxamide synthetase | ATP + L-aspartate + 5-amino-1-(5-phospho-D-ribosyl)imidazole-4-carboxylate -> ADP + 5'-phosphoribosyl-4-(N-succinocarboxamide)-5-aminoimidazole + H+ + phosphate | system | 6.3.2.6 | lp_2727 | -
5'-phosphoribosyl-4-(N-succinocarboxamide)-5-aminoimidazole lyase;adenylosuccinate lyase;SAICAR lyase | 5'-phosphoribosyl-4-(N-succinocarboxamide)-5-aminoimidazole <-> 5-amino-1-(5-phospho-D-ribosyl)imidazole-4-carboxamide + fumarate | system | 4.3.2.2 | lp_3269 | -

Genes: lp_2727, lp_2720, lp_2729, lp_3269